Galactose metabolism in Saccharomyces cerevisiae S288C
Subsystem of iMM904 (cselig/COBRApy_tools), a genome-scale metabolic model of Saccharomyces cerevisiae S288C. It holds 13 reactions and 12 genes.

1. alpha D glucoside glucohydrase, EC 3.2.1.20, 3.2.1.22
   D Gal alpha 1 6D Glucose + H2O -> D Galactose + D Glucose  (cytosol)
   Genes: IMA4

2. Epimelibiose galactohydrolase, EC 3.2.1.22
   Epimelibiose + H2O <-> D Galactose + D Mannose  (cytosol)
   Genes: YBR184W

3. 1 alpha D Galactosyl myo inositol galactohydrolase, EC 3.2.1.22
   1 alpha D Galactosyl myo inositol + H2O <-> D Galactose + myo Inositol  (cytosol)
   Genes: YBR184W

4. galactokinase, EC 2.7.1.6
   ATP + D Galactose -> ADP + alpha D Galactose 1 phosphate + H  (cytosol)
   Genes: GAL1

5. galactose 1 phosphate uridylyltransferase, EC 2.7.7.10
   alpha D Galactose 1 phosphate + H + UTP <-> Diphosphate + UDPgalactose  (cytosol)
   Genes: GAL7

6. UDPglucose 4 epimerase, EC 5.1.3.2
   UDPglucose <-> UDPgalactose  (cytosol)
   Genes: GAL10

7. UDPglucose hexose 1 phosphate uridylyltransferase, EC 2.7.7.12
   alpha D Galactose 1 phosphate + UDPglucose <-> D Glucose 1 phosphate + UDPgalactose  (cytosol)
   Genes: GAL7

8. UTP glucose 1 phosphate uridylyltransferase, EC 2.7.7.9
   D Glucose 1 phosphate + H + UTP <-> Diphosphate + UDPglucose  (cytosol)
   Genes: UGP1 or YHL012W

9. Galactosylglycerol galactohydrolase, EC 3.2.1.22
   Galactosylglycerol + H2O <-> D Galactose + Glycerol  (cytosol)
   Genes: YBR184W

10. Melibiitol galactohydrolase, EC 3.2.1.22
   H2O + melibiitol <-> D Galactose + D Sorbitol  (cytosol)
   Genes: YBR184W

11. a galactosidase melibiose, EC 3.2.1.22
   H2O + Melibiose -> D Galactose + D Glucose  (cytosol)
   Genes: YBR184W

12. alpha glucosidase, EC 3.2.1.20
   H2O + Maltose -> 2 D Glucose  (cytosol)
   Genes: MAL32 or MAL12 or IMA4 or IMA1 or IMA3 or IMA5

13. Raffinose galactohydrolase, EC 3.2.1.22
   H2O + Raffinose -> D Galactose + Sucrose  (cytosol)
   Genes: YBR184W